# Metabolic pathways - Babesia bovis (part 2 of 2)
KEGG pathway bbo01100
Organism: Babesia bovis (Eukaryotes > Protists > Alveolates > Apicomplexans)
Projected from a reference pathway through KEGG orthologs, so not all of it need apply to this organism.

Further reactions
* N-Acetyl-alpha-D-galactosamine 1-phosphate <=> UDP-N-acetyl-D-galactosamine. UTP + N-Acetyl-alpha-D-galactosamine 1-phosphate <=> Diphosphate + UDP-N-acetyl-D-galactosamine (R10183, EC 2.7.7.83). Catalysed by UDP-N-acetylglucosamine/UDP-N-acetylgalactosamine diphosphorylase: BBOV_I003580.
* Dihydrolipoylprotein <=> Lipoylprotein. Dihydrolipoylprotein + NAD+ <=> Lipoylprotein + NADH + H+ (R03815, EC 1.8.1.4). Catalysed by dihydrolipoyl dehydrogenase: BBOV_IV007190.
* Octanoyl-[acp] <=> [Lipoyl-carrier protein E2]-N6-octanoyl-L-lysine. Octanoyl-[acp] + Lipoyl-carrier protein E2 <=> [Lipoyl-carrier protein E2]-N6-octanoyl-L-lysine + Acyl-carrier protein (R12427, EC 2.3.1.181). Catalysed by lipoyl-AMP:Nepsilon-lysine lipoyltransferase / lipoyl(octanoyl) transferase: BBOV_I002370.
* Phenylpyruvate <=> L-Phenylalanine. L-Phenylalanine + 2-Oxoglutarate <=> Phenylpyruvate + L-Glutamate (R00694, EC 2.6.1.1). Catalysed by aspartate aminotransferase, cytoplasmic: BBOV_III010960.
* 1-Acylglycerol <=> Glycerol. 1-Acylglycerol + H2O <=> Glycerol + Fatty acid (R01351, EC 3.1.1.23). Catalysed by acylglycerol lipase: BBOV_IV010560.
* Choline phosphate <=> CDP-choline. CTP + Choline phosphate <=> Diphosphate + CDP-choline (R01890, EC 2.7.7.15). Catalysed by choline-phosphate cytidylyltransferase: BBOV_II005220.
* Phosphatidate <=> CDP-diacylglycerol. CTP + Phosphatidate <=> Diphosphate + CDP-diacylglycerol (R01799, EC 2.7.7.41). Catalysed by phosphatidate cytidylyltransferase: BBOV_II005070.
* Hexadecanoic acid <=> Palmitoyl-CoA. ATP + Hexadecanoic acid + CoA <=> AMP + Palmitoyl-CoA + Diphosphate (R01280, EC 6.2.1.3). Catalysed by long-chain-fatty-acid---CoA ligase: BBOV_III002500, BBOV_III010400, BBOV_IV000960.
* Ubiquinone + Succinate <=> Ubiquinol + Fumarate (R13223, EC 1.3.5.1). Catalysed by succinate dehydrogenase (ubiquinone) flavoprotein subunit: BBOV_IV007210; succinate dehydrogenase (ubiquinone) iron-sulfur subunit: BBOV_IV005280.
* D-Ribose 5-phosphate <=> 5-Phospho-alpha-D-ribose 1-diphosphate. ATP + D-Ribose 5-phosphate <=> AMP + 5-Phospho-alpha-D-ribose 1-diphosphate (R01049, EC 2.7.6.1). Catalysed by ribose-phosphate pyrophosphokinase: BBOV_IV008060.
* (Glc)3 (GlcNAc)2 (Man)9 (PP-Dol)1 + Protein asparagine <=> Dolichyl diphosphate + (Glc)3 (GlcNAc)2 (Man)9 (Asn)1. Protein asparagine + G00008 <=> Dolichyl diphosphate + G00009 (R05976, EC 2.4.99.18). Catalysed by dolichyl-diphosphooligosaccharide---protein glycosyltransferase: BBOV_II000220.
* 2-Oxoadipate <=> Glutaryl-CoA. 2-Oxoadipate + CoA + NAD+ <=> Glutaryl-CoA + CO2 + NADH + H+ (R01933, EC 1.2.1.-). Catalysed by dihydrolipoyl dehydrogenase: BBOV_IV007190; 2-oxoglutarate dehydrogenase E2 component (dihydrolipoamide succinyltransferase): BBOV_IV004840.
* Octanoic acid <=> [Lipoyl-carrier protein E2]-N6-octanoyl-L-lysine. ATP + Octanoic acid + Lipoyl-carrier protein E2 <=> [Lipoyl-carrier protein E2]-N6-octanoyl-L-lysine + AMP + Diphosphate (R12429, EC 6.3.1.20). Catalysed by lipoate---protein ligase: BBOV_I003930.
* Palmitoyl-CoA + Retinol <=> CoA + Retinyl palmitate (R02367, EC 2.3.1.76). Catalysed by diacylglycerol O-acyltransferase 1: BBOV_IV004970.
* Links Retinol and Retinyl ester. Acyl-CoA + Retinol <=> CoA + Retinyl ester (R02366, EC 2.3.1.76). Catalysed by diacylglycerol O-acyltransferase 1: BBOV_IV004970.
* 11-cis-Retinol <=> 11-cis-Retinyl palmitate. Palmitoyl-CoA + 11-cis-Retinol <=> CoA + 11-cis-Retinyl palmitate (R08381, EC 2.3.1.76). Catalysed by diacylglycerol O-acyltransferase 1: BBOV_IV004970.
* Carnosine <=> beta-Alanyl-N(pi)-methyl-L-histidine. S-Adenosyl-L-methionine + Carnosine <=> S-Adenosyl-L-homocysteine + beta-Alanyl-N(pi)-methyl-L-histidine (R02144, EC 2.1.1.22). Catalysed by carnosine N-methyltransferase: BBOV_III006290.
* Propanoyl-CoA <=> Enzyme N6-(S-propyldihydrolipoyl)lysine. Propanoyl-CoA + Enzyme N6-(dihydrolipoyl)lysine <=> CoA + Enzyme N6-(S-propyldihydrolipoyl)lysine (R10998, EC 2.3.1.168). Catalysed by 2-oxoisovalerate dehydrogenase E2 component (dihydrolipoyl transacylase): BBOV_II001300.
* L-Glutamate <=> L-Glutamine. L-Glutamine + H2O <=> L-Glutamate + Ammonia (R00256, EC 6.3.5.5). Catalysed by carbamoyl-phosphate synthase: BBOV_III003590.
* 2-Oxoglutarate <=> L-Glutamate. L-Glutamate + NAD+ + H2O <=> 2-Oxoglutarate + Ammonia + NADH + H+ (R00243, EC 1.4.1.2). Catalysed by glutamate dehydrogenase: BBOV_III009680.
* (4R)-4-Hydroxy-2-oxoglutarate <=> L-erythro-4-Hydroxyglutamate. L-erythro-4-Hydroxyglutamate + 2-Oxoglutarate <=> (4R)-4-Hydroxy-2-oxoglutarate + L-Glutamate (R05052, EC 2.6.1.1). Catalysed by aspartate aminotransferase, cytoplasmic: BBOV_III010960.
* Acetate <=> Acetyl adenylate. ATP + Acetate <=> Diphosphate + Acetyl adenylate (R00316, EC 6.2.1.1). Catalysed by acetyl-CoA synthetase: BBOV_II003630.
* Acetyl adenylate <=> Acetyl-CoA. Acetyl adenylate + CoA <=> AMP + Acetyl-CoA (R00236, EC 6.2.1.1). Catalysed by acetyl-CoA synthetase: BBOV_II003630.
* Acetyl phosphate <=> Acetate. Acetyl phosphate + H2O <=> Acetate + Orthophosphate (R00317, EC 3.6.1.7). Catalysed by acylphosphatase: BBOV_IV011650.
* Pyruvate <=> Acetyl-CoA. Pyruvate + CoA + NAD+ <=> Acetyl-CoA + CO2 + NADH + H+ (R00209, EC 1.2.1.104). Catalysed by dihydrolipoyl dehydrogenase: BBOV_IV007190.
* L-Cysteate <=> 3-Sulfopyruvate. L-Cysteate + 2-Oxoglutarate <=> 3-Sulfopyruvate + L-Glutamate (R02433, EC 2.6.1.1). Catalysed by aspartate aminotransferase, cytoplasmic: BBOV_III010960.
* Mercaptopyruvate <=> L-Cysteine. L-Cysteine + 2-Oxoglutarate <=> Mercaptopyruvate + L-Glutamate (R00895, EC 2.6.1.3). Catalysed by cysteine transaminase: BBOV_II002920.
* 3-Sulfinylpyruvate <=> 3-Sulfino-L-alanine. 3-Sulfino-L-alanine + 2-Oxoglutarate <=> 3-Sulfinylpyruvate + L-Glutamate (R02619, EC 2.6.1.1). Catalysed by aspartate aminotransferase, cytoplasmic: BBOV_III010960.
* L-Cysteine + [Enzyme]-cysteine <=> [Enzyme]-S-sulfanylcysteine. [Enzyme]-cysteine + L-Cysteine <=> [Enzyme]-S-sulfanylcysteine + L-Alanine (R07460, EC 2.8.1.7). Catalysed by cysteine desulfurase: BBOV_I002660.
* Mercaptopyruvate <=> L-Cysteine. L-Cysteine + 2-Oxoglutarate <=> Mercaptopyruvate + Glutamate (R00896, EC 2.6.1.1). Catalysed by aspartate aminotransferase, cytoplasmic: BBOV_III010960.
* Phosphoenolpyruvate <=> Pyruvate. Nucleoside triphosphate + Pyruvate <=> NDP + Phosphoenolpyruvate (R02320, EC 2.7.1.40). Catalysed by pyruvate kinase: BBOV_III007000, BBOV_III010130.
* 2-Oxoglutarate <=> Succinyl-CoA. 2-Oxoglutarate + CoA + NAD+ <=> Succinyl-CoA + CO2 + NADH + H+ (R08549, EC 1.2.1.105). Catalysed by 2-oxoglutarate dehydrogenase E1 component: BBOV_I002070; dihydrolipoyl dehydrogenase: BBOV_IV007190; 2-oxoglutarate dehydrogenase E2 component (dihydrolipoamide succinyltransferase): BBOV_IV004840.
* (S)-3-Hydroxyisobutyryl-CoA <=> (S)-3-Hydroxyisobutyrate. (S)-3-Hydroxyisobutyryl-CoA + H2O <=> CoA + (S)-3-Hydroxyisobutyrate (R05064, EC 3.1.2.4). Catalysed by 3-hydroxyisobutyryl-CoA hydrolase: BBOV_IV007650.
* 2-Methylpropanoyl-CoA <=> [Dihydrolipoyllysine-residue (2-methylpropanoyl)transferase] S-(2-methylpropanoyl)dihydrolipoyllysine. 2-Methylpropanoyl-CoA + Enzyme N6-(dihydrolipoyl)lysine <=> CoA + [Dihydrolipoyllysine-residue (2-methylpropanoyl)transferase] S-(2-methylpropanoyl)dihydrolipoyllysine (R02662, EC 2.3.1.168). Catalysed by 2-oxoisovalerate dehydrogenase E2 component (dihydrolipoyl transacylase): BBOV_II001300.
* GDP <=> GTP. GTP + Pyruvate <=> GDP + Phosphoenolpyruvate (R00430, EC 2.7.1.40). Catalysed by pyruvate kinase: BBOV_III007000, BBOV_III010130.
* 3',5'-Cyclic GMP <=> GMP. 3',5'-Cyclic GMP + H2O <=> GMP (R01234, EC 3.1.4.17). Catalysed by 3',5'-cyclic-nucleotide phosphodiesterase: BBOV_IV006510, BBOV_IV010070.
* dGTP <=> dGMP. dGTP + H2O <=> dGMP + Diphosphate (R01855, EC 3.6.1.-). Catalysed by XTP/dITP diphosphohydrolase: BBOV_III001450.
* Dihydrofolate <=> Folate. Dihydrofolate + NAD+ <=> Folate + NADH + H+ (R02235, EC 1.5.1.3). Catalysed by dihydrofolate reductase / thymidylate synthase: BBOV_II000780.
* Folate <=> Tetrahydrofolate. Tetrahydrofolate + 2 NAD+ <=> Folate + 2 NADH + 2 H+ (R00937, EC 1.5.1.3). Catalysed by dihydrofolate reductase / thymidylate synthase: BBOV_II000780.
* Folate <=> Tetrahydrofolate. Tetrahydrofolate + 2 NADP+ <=> Folate + 2 NADPH + 2 H+ (R00940, EC 1.5.1.3). Catalysed by dihydrofolate reductase / thymidylate synthase: BBOV_II000780.
* Dihydrofolate <=> Folate. Dihydrofolate + NADP+ <=> Folate + NADPH + H+ (R02236, EC 1.5.1.3). Catalysed by dihydrofolate reductase / thymidylate synthase: BBOV_II000780.
* P1,P4-Bis(5'-adenosyl)tetraphosphate <=> ATP. P1,P4-Bis(5'-adenosyl)tetraphosphate + H2O <=> ATP + AMP (R00184, EC 3.6.1.17). Catalysed by bis(5'-nucleosidyl)-tetraphosphatase: BBOV_II002610, BBOV_II002850, BBOV_II002910.
* 3',5'-Cyclic AMP <=> AMP. 3',5'-Cyclic AMP + H2O <=> AMP (R00191, EC 3.1.4.17). Catalysed by 3',5'-cyclic-nucleotide phosphodiesterase: BBOV_IV006510, BBOV_IV010070.
* dATP <=> dADP. dATP + Pyruvate <=> dADP + Phosphoenolpyruvate (R01138, EC 2.7.1.40). Catalysed by pyruvate kinase: BBOV_III007000, BBOV_III010130.
* dADP <=> dAMP. ATP + dAMP <=> ADP + dADP (R01547, EC 2.7.4.3). Catalysed by adenylate kinase: BBOV_IV002930, BBOV_IV008100; adenylate kinase: BBOV_II007510.
* Deoxyadenosine <=> Deoxyinosine. Deoxyadenosine + H2O <=> Deoxyinosine + Ammonia (R02556, EC 3.5.4.4). Catalysed by adenosine deaminase: BBOV_I001470.
* 3-Methyl-2-oxobutanoic acid <=> [Dihydrolipoyllysine-residue (2-methylpropanoyl)transferase] S-(2-methylpropanoyl)dihydrolipoyllysine. 3-Methyl-2-oxobutanoic acid + Enzyme N6-(lipoyl)lysine <=> [Dihydrolipoyllysine-residue (2-methylpropanoyl)transferase] S-(2-methylpropanoyl)dihydrolipoyllysine + CO2 (R01701, EC 1.2.4.4). Catalysed by 2-oxoisovalerate dehydrogenase E1 component subunit alpha: BBOV_III008200; 2-oxoisovalerate dehydrogenase E1 component subunit beta: BBOV_IV008190.
* 2-Oxobutanoate <=> 2-(alpha-Hydroxypropyl)thiamine diphosphate. 2-Oxobutanoate + Thiamin diphosphate <=> 2-(alpha-Hydroxypropyl)thiamine diphosphate + CO2 (R10996, EC 1.2.4.4). Catalysed by 2-oxoisovalerate dehydrogenase E1 component subunit alpha: BBOV_III008200; 2-oxoisovalerate dehydrogenase E1 component subunit beta: BBOV_IV008190.
* 2-(alpha-Hydroxypropyl)thiamine diphosphate <=> Enzyme N6-(S-propyldihydrolipoyl)lysine. 2-(alpha-Hydroxypropyl)thiamine diphosphate + Enzyme N6-(lipoyl)lysine <=> Enzyme N6-(S-propyldihydrolipoyl)lysine + Thiamin diphosphate (R10997, EC 1.2.4.4). Catalysed by 2-oxoisovalerate dehydrogenase E1 component subunit alpha: BBOV_III008200; 2-oxoisovalerate dehydrogenase E1 component subunit beta: BBOV_IV008190.
* (S)-3-Methyl-2-oxopentanoic acid <=> [Dihydrolipoyllysine-residue (2-methylpropanoyl)transferase] S-(2-methylbutanoyl)dihydrolipoyllysine. (S)-3-Methyl-2-oxopentanoic acid + Enzyme N6-(lipoyl)lysine <=> [Dihydrolipoyllysine-residue (2-methylpropanoyl)transferase] S-(2-methylbutanoyl)dihydrolipoyllysine + CO2 (R04225, EC 1.2.4.4). Catalysed by 2-oxoisovalerate dehydrogenase E1 component subunit alpha: BBOV_III008200; 2-oxoisovalerate dehydrogenase E1 component subunit beta: BBOV_IV008190.
* (S)-2-Methylbutanoyl-CoA <=> [Dihydrolipoyllysine-residue (2-methylpropanoyl)transferase] S-(2-methylbutanoyl)dihydrolipoyllysine. (S)-2-Methylbutanoyl-CoA + Enzyme N6-(dihydrolipoyl)lysine <=> CoA + [Dihydrolipoyllysine-residue (2-methylpropanoyl)transferase] S-(2-methylbutanoyl)dihydrolipoyllysine (R03174, EC 2.3.1.168). Catalysed by 2-oxoisovalerate dehydrogenase E2 component (dihydrolipoyl transacylase): BBOV_II001300.
* D-Fructose <=> D-Fructose 6-phosphate. ATP + D-Fructose <=> ADP + D-Fructose 6-phosphate (R00760, EC 2.7.1.1). Catalysed by hexokinase: BBOV_I000860.
* D-Fructose 1-phosphate <=> Glycerone phosphate. D-Fructose 1-phosphate <=> Glycerone phosphate + D-Glyceraldehyde (R02568, EC 4.1.2.13). Catalysed by fructose-bisphosphate aldolase, class I: BBOV_IV000790.
* beta-D-Glucose <=> beta-D-Glucose 6-phosphate. ATP + beta-D-Glucose <=> ADP + beta-D-Glucose 6-phosphate (R01600, EC 2.7.1.1). Catalysed by hexokinase: BBOV_I000860.
* CDP <=> CMP. ATP + CMP <=> ADP + CDP (R00512, EC 2.7.4.14). Catalysed by UMP-CMP kinase: BBOV_II007680.
* dUDP <=> dUMP. ATP + dUMP <=> ADP + dUDP (R02098, EC 2.7.4.9). Catalysed by dTMP kinase: BBOV_III006440.
* L-Serine <=> 5,10-Methylenetetrahydromethanopterin. L-Serine + 5,6,7,8-Tetrahydromethanopterin <=> 5,10-Methylenetetrahydromethanopterin + Glycine + H2O (R09099, EC 2.1.2.1). Catalysed by glycine hydroxymethyltransferase: BBOV_IV005840.
* Heme <=> Cytochrome c. Cytochrome c <=> Apocytochrome c + Heme (R02480, EC 4.4.1.17). Catalysed by cytochrome c heme-lyase: BBOV_III011500, BBOV_IV008890.
* Heme <=> Heme O. Heme + H2O + trans,trans-Farnesyl diphosphate <=> Heme O + Diphosphate (R07411, EC 2.5.1.141). Catalysed by heme o synthase: BBOV_II003260.
* Heme O <=> Heme A. Heme O + H2O + 2 Acceptor <=> Heme A + 2 Reduced acceptor (R07412, EC 1.17.99.9). Catalysed by heme a synthase: BBOV_III002290.
* L-Proline <=> Hydroxyproline. L-Proline + 2-Oxoglutarate + Oxygen <=> Hydroxyproline + Succinate + CO2 (R01252, EC 1.14.11.2). Catalysed by prolyl 4-hydroxylase: BBOV_IV002340.
* Riboflavin <=> FMN. FMN + H2O <=> Riboflavin + Orthophosphate (R00548, EC 3.1.3.102, 3.1.3.2). Catalysed by tartrate-resistant acid phosphatase type 5: BBOV_I004700; riboflavin kinase / FMN hydrolase: BBOV_I003450.
* Thiamin diphosphate <=> Thiamin triphosphate. Thiamin diphosphate + ADP <=> Thiamin triphosphate + AMP (R11319, EC 2.7.4.3). Catalysed by adenylate kinase: BBOV_IV002930, BBOV_IV008100.
* 1-Phosphatidyl-D-myo-inositol <=> Inositol 1-phosphate. 1-Phosphatidyl-D-myo-inositol + H2O <=> Inositol 1-phosphate + 1,2-Diacyl-sn-glycerol (R03332, EC 3.1.4.11). Catalysed by phosphatidylinositol phospholipase C, delta: BBOV_IV011070.
* myo-Inositol + CDP-diacylglycerol <=> 1-Phosphatidyl-D-myo-inositol. CDP-diacylglycerol + myo-Inositol <=> CMP + 1-Phosphatidyl-D-myo-inositol (R01802, EC 2.7.8.11). Catalysed by CDP-diacylglycerol--inositol 3-phosphatidyltransferase: BBOV_II005250.
* 1-Phosphatidyl-D-myo-inositol <=> 1-Phosphatidyl-1D-myo-inositol 3-phosphate. ATP + 1-Phosphatidyl-D-myo-inositol <=> ADP + 1-Phosphatidyl-1D-myo-inositol 3-phosphate (R03362, EC 2.7.1.137). Catalysed by phosphatidylinositol 3-kinase: BBOV_I002970.
* 1-Phosphatidyl-1D-myo-inositol 4-phosphate <=> 1-Phosphatidyl-D-myo-inositol 4,5-bisphosphate. 1-Phosphatidyl-D-myo-inositol 4,5-bisphosphate + H2O <=> 1-Phosphatidyl-1D-myo-inositol 4-phosphate + Orthophosphate (R04404, EC 3.1.3.36). Catalysed by synaptojanin: BBOV_IV011560, BBOV_IV011570.
* (GlcN)1 (Ino(acyl)-P)1 (Man)4 (EtN)1 (P)1 <=> (GlcN)1 (Ino(acyl)-P)1 (Man)4 (EtN)2 (P)2. Phosphatidylethanolamine + G00140 <=> 1,2-Diacyl-sn-glycerol + G00141 (R05923, EC 2.7.-.-). Catalysed by GPI ethanolamine phosphate transferase 3 subunit O: BBOV_IV001420.
* 2-Polyprenyl-6-methoxy-1,4-benzoquinone <=> 2-Polyprenyl-3-methyl-6-methoxy-1,4-benzoquinone. 2-Polyprenyl-6-methoxy-1,4-benzoquinone + S-Adenosyl-L-methionine <=> 2-Polyprenyl-3-methyl-6-methoxy-1,4-benzoquinone + S-Adenosyl-L-homocysteine (R08774). Catalysed by 2-methoxy-6-polyprenyl-1,4-benzoquinol methylase: BBOV_III009020.
* UDP-glucose <=> alpha,alpha'-Trehalose 6-phosphate. UDP-glucose + alpha-D-Glucose 6-phosphate <=> UDP + alpha,alpha'-Trehalose 6-phosphate (R02737, EC 2.4.1.15). Catalysed by trehalose 6-phosphate synthase/phosphatase: BBOV_II000310.
* alpha,alpha'-Trehalose 6-phosphate <=> alpha,alpha-Trehalose. alpha,alpha'-Trehalose 6-phosphate + H2O <=> alpha,alpha-Trehalose + Orthophosphate (R02778, EC 3.1.3.12). Catalysed by trehalose 6-phosphate synthase/phosphatase: BBOV_II000310.
* NAD+ <=> NADP+. ATP + NAD+ <=> ADP + NADP+ (R00104, EC 2.7.1.23). Catalysed by NAD+ kinase: BBOV_IV002800, BBOV_IV003360.
* dGDP <=> dGTP. dGTP + Pyruvate <=> dGDP + Phosphoenolpyruvate (R01858, EC 2.7.1.40). Catalysed by pyruvate kinase: BBOV_III007000, BBOV_III010130.
* dGDP <=> dGMP. ATP + dGMP <=> ADP + dGDP (R02090, EC 2.7.4.8). Catalysed by guanylate kinase: BBOV_II006160.
* dCDP <=> dCMP. ATP + dCMP <=> ADP + dCDP (R01665, EC 2.7.4.14). Catalysed by UMP-CMP kinase: BBOV_II007680.
* Links Enzyme N6-(lipoyl)lysine + 4-Methyl-2-oxopentanoate and [Dihydrolipoyllysine-residue (2-methylpropanoyl)transferase] S-(3-methylbutanoyl)dihydrolipoyllysine. 4-Methyl-2-oxopentanoate + Enzyme N6-(lipoyl)lysine <=> [Dihydrolipoyllysine-residue (2-methylpropanoyl)transferase] S-(3-methylbutanoyl)dihydrolipoyllysine + CO2 (R01702, EC 1.2.4.4). Catalysed by 2-oxoisovalerate dehydrogenase E1 component subunit alpha: BBOV_III008200; 2-oxoisovalerate dehydrogenase E1 component subunit beta: BBOV_IV008190.
* Very-long-chain acyl-CoA <=> Very-long-chain trans-2,3-dehydroacyl-CoA. Very-long-chain acyl-CoA + NADP+ <=> Very-long-chain trans-2,3-dehydroacyl-CoA + NADPH + H+ (R10828, EC 1.3.1.93). Catalysed by very-long-chain enoyl-CoA reductase: BBOV_III001830.
* Propanoate <=> Propanoyl-CoA. ATP + Propanoate + CoA <=> AMP + Diphosphate + Propanoyl-CoA (R00925, EC 6.2.1.1). Catalysed by acetyl-CoA synthetase: BBOV_II003630.
* 1-Alkyl-2-acylglycerol <=> 1-Alkyl-2-acylglycerophosphoethanolamine. CDP-ethanolamine + 1-Alkyl-2-acylglycerol <=> CMP + 1-Alkyl-2-acylglycerophosphoethanolamine (R06364, EC 2.7.8.1). Catalysed by ethanolaminephosphotransferase: BBOV_IV011360.
* sn-Glycerol 3-phosphate <=> Glycerone phosphate. sn-Glycerol 3-phosphate + NAD+ <=> Glycerone phosphate + NADH + H+ (R00842, EC 1.1.1.8). Catalysed by glycerol-3-phosphate dehydrogenase (NAD+): BBOV_IV004480.
* sn-Glycerol 3-phosphate <=> Glycerol. ATP + Glycerol <=> ADP + sn-Glycerol 3-phosphate (R00847, EC 2.7.1.30). Catalysed by glycerol kinase: BBOV_I004170.
* sn-Glycerol 3-phosphate <=> Glycerone phosphate. sn-Glycerol 3-phosphate + FAD <=> Glycerone phosphate + FADH2 (R00848, EC 1.1.5.3). Catalysed by glycerol-3-phosphate dehydrogenase: BBOV_III000930.
* 1,2-Diacyl-sn-glycerol <=> Phosphatidate. ATP + 1,2-Diacyl-sn-glycerol <=> ADP + Phosphatidate (R02240, EC 2.7.1.107). Catalysed by diacylglycerol kinase (ATP): BBOV_III004760.
* CDP-diacylglycerol <=> Phosphatidylglycerophosphate. CDP-diacylglycerol + sn-Glycerol 3-phosphate <=> CMP + Phosphatidylglycerophosphate (R01801, EC 2.7.8.5). Catalysed by CDP-diacylglycerol---glycerol-3-phosphate 3-phosphatidyltransferase: BBOV_IV011790.
* Cardiolipin <=> Phosphatidylglycerol. 2 Phosphatidylglycerol <=> Cardiolipin + Glycerol (R07390, EC 2.7.8.-). Catalysed by cardiolipin synthase A/B: BBOV_II002000.
* D-Glucose 6-phosphate <=> D-Glucose. ATP + D-Glucose <=> ADP + D-Glucose 6-phosphate (R00299, EC 2.7.1.1). Catalysed by hexokinase: BBOV_I000860.
* D-Glucose 6-phosphate <=> D-Fructose 6-phosphate (R00771, EC 5.3.1.9). Catalysed by glucose-6-phosphate isomerase: BBOV_II000240.
* Cys-Gly <=> Glycine + L-Cysteine. Cys-Gly + H2O <=> L-Cysteine + Glycine (R00899, EC 3.4.11.1, 3.4.11.2). Catalysed by leucyl aminopeptidase: BBOV_II004450; aminopeptidase N: BBOV_IV005930.
* R-S-Cysteinylglycine <=> S-Substituted L-cysteine. R-S-Cysteinylglycine + H2O <=> S-Substituted L-cysteine + Glycine (R04951, EC 3.4.11.1, 3.4.11.2). Catalysed by leucyl aminopeptidase: BBOV_II004450; aminopeptidase N: BBOV_IV005930.
* P1,P3-Bis(5'-adenosyl) triphosphate <=> ADP. P1,P3-Bis(5'-adenosyl) triphosphate + H2O <=> ADP + AMP (R00187, EC 3.6.1.29). Catalysed by bis(5'-adenosyl)-triphosphatase: BBOV_I004910.
* ITP <=> IMP. ITP + H2O <=> IMP + Diphosphate (R00720, EC 3.6.1.66). Catalysed by XTP/dITP diphosphohydrolase: BBOV_III001450.
* ITP <=> IDP. ATP + IDP <=> ADP + ITP (R00722, EC 2.7.4.6). Catalysed by nucleoside-diphosphate kinase: BBOV_III005290.
* P1,P4-Bis(5'-uridyl) tetraphosphate <=> UTP. P1,P4-Bis(5'-uridyl) tetraphosphate + H2O <=> UTP + UMP (R00969, EC 3.6.1.17). Catalysed by bis(5'-nucleosidyl)-tetraphosphatase: BBOV_II002610, BBOV_II002850, BBOV_II002910.
* Dolichyl phosphate D-mannose <=> GDP-mannose + Dolichyl phosphate. GDP-mannose + Dolichyl phosphate <=> GDP + Dolichyl phosphate D-mannose (R01009, EC 2.4.1.83). Catalysed by dolichol-phosphate mannosyltransferase: BBOV_III011210.
* P1,P4-Bis(5'-guanosyl) tetraphosphate <=> GTP. P1,P4-Bis(5'-guanosyl) tetraphosphate + H2O <=> GTP + GMP (R01232, EC 3.6.1.17). Catalysed by bis(5'-nucleosidyl)-tetraphosphatase: BBOV_II002610, BBOV_II002850, BBOV_II002910.
* (R)-S-Lactoylglutathione <=> (R)-Lactate. (R)-S-Lactoylglutathione + H2O <=> Glutathione + (R)-Lactate (R01736, EC 3.1.2.6). Catalysed by hydroxyacylglutathione hydrolase: BBOV_IV004560.
* D-Glucosamine <=> D-Glucosamine 6-phosphate. ATP + D-Glucosamine <=> ADP + D-Glucosamine 6-phosphate (R01961, EC 2.7.1.1). Catalysed by hexokinase: BBOV_I000860.
* Deoxyuridine <=> Uracil. Deoxyuridine + Orthophosphate <=> Uracil + 2-Deoxy-D-ribose 1-phosphate (R02484, EC 2.4.2.3). Catalysed by uridine phosphorylase: BBOV_III005140, BBOV_III005150.
* N-Trimethyl-2-aminoethylphosphonate <=> CMP-N-trimethyl-2-aminoethylphosphonate. CTP + N-Trimethyl-2-aminoethylphosphonate <=> Diphosphate + CMP-N-trimethyl-2-aminoethylphosphonate (R02590, EC 2.7.7.15). Catalysed by choline-phosphate cytidylyltransferase: BBOV_II005220.
* beta-D-Fructose 6-phosphate <=> alpha-D-Glucose 6-phosphate. alpha-D-Glucose 6-phosphate <=> beta-D-Fructose 6-phosphate (R02740, EC 5.3.1.9). Catalysed by glucose-6-phosphate isomerase: BBOV_II000240.
* P1,P4-Bis(5'-xanthosyl) tetraphosphate <=> XTP. P1,P4-Bis(5'-xanthosyl) tetraphosphate + H2O <=> XTP + Xanthosine 5'-phosphate (R02805, EC 3.6.1.17). Catalysed by bis(5'-nucleosidyl)-tetraphosphatase: BBOV_II002610, BBOV_II002850, BBOV_II002910.
* XTP <=> Xanthosine 5'-phosphate. XTP + H2O <=> Xanthosine 5'-phosphate + Diphosphate (R02720, EC 3.6.1.66). Catalysed by XTP/dITP diphosphohydrolase: BBOV_III001450.
* Pantetheine <=> Pantetheine 4'-phosphate. ATP + Pantetheine <=> ADP + Pantetheine 4'-phosphate (R02971, EC 2.7.1.33). Catalysed by type II pantothenate kinase: BBOV_II001350.
* Carbamate <=> Carbamoyl phosphate. ATP + Carbamate <=> ADP + Carbamoyl phosphate (R01395, EC 6.3.5.5). Catalysed by carbamoyl-phosphate synthase: BBOV_III003590.
* Glutaminyl-tRNA <=> L-Glutamine. ATP + L-Glutamine + tRNA(Gln) <=> AMP + Diphosphate + Glutaminyl-tRNA (R03652, EC 6.1.1.18). Catalysed by glutaminyl-tRNA synthetase: BBOV_III006400.
* Tryparedoxin <=> Tryparedoxin disulfide. 2'-Deoxyribonucleoside diphosphate + Tryparedoxin disulfide + H2O <=> Ribonucleoside diphosphate + Tryparedoxin (R08363, EC 1.17.4.1). Catalysed by ribonucleoside-diphosphate reductase subunit M1: BBOV_I004870; ribonucleoside-diphosphate reductase subunit M2: BBOV_IV006460, BBOV_IV010610.
* Protein lysine <=> Protein N6-methyl-L-lysine. Protein lysine + S-Adenosyl-L-methionine <=> Protein N6-methyl-L-lysine + S-Adenosyl-L-homocysteine (R03875, EC 2.1.1.361). Catalysed by [histone H4]-lysine20 N-methyltransferase SETD8: BBOV_IV004680.
* Glutaminyl-tRNA <=> L-Glutamyl-tRNA(Gln). Glutaminyl-tRNA + L-Glutamate + Orthophosphate + ADP <=> L-Glutamyl-tRNA(Gln) + L-Glutamine + ATP + H2O (R03905, EC 6.3.5.7). Catalysed by aspartyl-tRNA(Asn)/glutamyl-tRNA(Gln) amidotransferase subunit A: BBOV_III009760; aspartyl-tRNA(Asn)/glutamyl-tRNA(Gln) amidotransferase subunit B: BBOV_I001000.
* 2-Aminoethylphosphonate <=> CMP-2-aminoethylphosphonate. CTP + 2-Aminoethylphosphonate <=> Diphosphate + CMP-2-aminoethylphosphonate (R04247, EC 2.7.7.14). Catalysed by ethanolamine-phosphate cytidylyltransferase: BBOV_I004300.
* CMP-2-aminoethylphosphonate <=> Diacylglyceryl-2-aminoethylphosphonate. CMP-2-aminoethylphosphonate + 1,2-Diacyl-sn-glycerol <=> CMP + Diacylglyceryl-2-aminoethylphosphonate (R04920, EC 2.7.8.1). Catalysed by ethanolaminephosphotransferase: BBOV_IV011360.
* O-1-Alk-1-enyl-2-acyl-sn-glycero-3-phosphoethanolamine <=> 1-Alkenyl-2-acylglycerol. O-1-Alk-1-enyl-2-acyl-sn-glycero-3-phosphoethanolamine + CMP <=> 1-Alkenyl-2-acylglycerol + CDP-ethanolamine (R07384, EC 2.7.8.1). Catalysed by ethanolaminephosphotransferase: BBOV_IV011360.
* L-Selenomethionine <=> Selenomethionyl-tRNA(Met). ATP + L-Selenomethionine + tRNA(Met) <=> AMP + Diphosphate + Selenomethionyl-tRNA(Met) (R04773, EC 6.1.1.10). Catalysed by methionyl-tRNA synthetase: BBOV_I001970.
* 1-Phosphatidyl-1D-myo-inositol 3,5-bisphosphate <=> 1-Phosphatidyl-1D-myo-inositol 3-phosphate. ATP + 1-Phosphatidyl-1D-myo-inositol 3-phosphate <=> ADP + 1-Phosphatidyl-1D-myo-inositol 3,5-bisphosphate (R05802, EC 2.7.1.150). Catalysed by 1-phosphatidylinositol-3-phosphate 5-kinase: BBOV_III010910.
* (R)-Lipoate <=> Lipoyl-AMP. ATP + (R)-Lipoate <=> Diphosphate + Lipoyl-AMP (R07770, EC 6.3.1.20). Catalysed by lipoate---protein ligase: BBOV_I003930.
* Lipoyl-AMP <=> Enzyme N6-(lipoyl)lysine. Dihydrolipoyl-AMP + Lipoyl-carrier protein E2 <=> Enzyme N6-(lipoyl)lysine + AMP + 2 H+ (R12435). Catalysed by lipoyl-AMP:Nepsilon-lysine lipoyltransferase / lipoyl(octanoyl) transferase: BBOV_I002370.
* Phosphatidylinositol-3,4,5-trisphosphate <=> 1-Phosphatidyl-1D-myo-inositol 3,4-bisphosphate. Phosphatidylinositol-3,4,5-trisphosphate + H2O <=> 1-Phosphatidyl-1D-myo-inositol 3,4-bisphosphate + Orthophosphate (R09827, EC 3.1.3.36). Catalysed by synaptojanin: BBOV_IV011560, BBOV_IV011570.
* (S)-2-Aminobutanoate <=> gamma-L-Glutamyl-L-2-aminobutyrate. ATP + L-Glutamate + (S)-2-Aminobutanoate <=> ADP + Orthophosphate + gamma-L-Glutamyl-L-2-aminobutyrate (R10993, EC 6.3.2.2). Catalysed by glutamate---cysteine ligase catalytic subunit: BBOV_I002580.
* gamma-L-Glutamyl-L-2-aminobutyrate <=> Ophthalmate. ATP + gamma-L-Glutamyl-L-2-aminobutyrate + Glycine <=> ADP + Orthophosphate + Ophthalmate (R10994, EC 6.3.2.3). Catalysed by glutathione synthase: BBOV_IV004820.
* (R)-Lipoate <=> Enzyme N6-(lipoyl)lysine. ATP + (R)-Lipoate + [Lipoyl-carrier protein]-L-lysine <=> Protein N6-(lipoyl)lysine + AMP + Diphosphate (R11143, EC 6.3.1.20). Catalysed by lipoate---protein ligase: BBOV_I003930.
* 1-Phosphatidyl-1D-myo-inositol 3,5-bisphosphate <=> 1-Phosphatidyl-1D-myo-inositol 3-phosphate. 1-Phosphatidyl-1D-myo-inositol 3,5-bisphosphate + H2O <=> 1-Phosphatidyl-1D-myo-inositol 3-phosphate + Orthophosphate (R12124, EC 3.1.3.-). Catalysed by phosphatidylinositol 3,5-bisphosphate 5-phosphatase: BBOV_IV008690.
* Dolichol <=> Dolichyl phosphate. CTP + Dolichol <=> CDP + Dolichyl phosphate (R01018, EC 2.7.1.108). Catalysed by dolichol kinase: BBOV_II007580.
* (R)-Lipoate <=> Lipoylprotein. ATP + (R)-Lipoate + Glycine cleavage system H <=> Lipoylprotein + AMP + Diphosphate (R12433, EC 6.3.1.20). Catalysed by lipoate---protein ligase: BBOV_I003930.
* Dihydrolipoate <=> Dihydrolipoyl-AMP. ATP + Dihydrolipoate <=> Dihydrolipoyl-AMP + Diphosphate (R12434). Catalysed by lipoate---protein ligase: BBOV_I003930.

Other genes on the map
* BBOV_III009930: putative ubiquinol-cytochrome c reductase iron-sulfur subunit [K00411; EC 7.1.1.8]
* BBOV_VI000060: cytochrome b [K00412]
* BBOV_II002550: cytochrome C1 family protein [K00413]
* BBOV_II002140: Ubiquinol-cytochrome C reductase hinge family protein [K00416]
* BBOV_IV009120: Ubiquinol-cytochrome C reductase complex 14kD subunit family protein [K00417]
* BBOV_III004620: ATP synthase subunit C family protein [K02128]
* BBOV_III002130: ATP synthase F1 alpha subunit family protein [K02132]
* BBOV_IV005830: putative ATP synthase F1 beta chain [K02133; EC 7.1.2.2]
* BBOV_III004400: ATP synthase Delta/Epsilon chain beta-sandwich domain family protein [K02134]
* BBOV_IV007710: ATP synthase epsilon chain family protein [K02135]
* BBOV_IV005350: ATP synthase F1 gamma subunit superfamily protein [K02136]
* BBOV_IV008470: ATP synthase delta (OSCP) subunit family protein [K02137]
* BBOV_III004100: V-ATPase subunit H family protein [K02144]
* BBOV_III008150: putative vacuolar ATP synthase catalytic subunit A [K02145; EC 7.1.2.2]
* BBOV_II001540: putative vacuolar ATP synthase subunit d [K02146]
* BBOV_II001490: putative Vacuolar H+ transporting ATPase subunit B [K02147]
* BBOV_III011050: vacuolar ATPase subunit C family protein [K02148]
* BBOV_III004650: V-type H+ transporting ATPase subunit D family protein [K02149]
* BBOV_I000090: ATP synthase (E/31 kDa) subunit family protein [K02150]
* BBOV_III005090: putative vacuolar ATP synthase subunit F [K02151]
* BBOV_III001560: Vacuolar (H+) transporting ATPase G subunit family protein [K02152]
* BBOV_III008300: V-type ATPase 116kDa subunit family protein [K02154]
* BBOV_II002740: putative V-type H+ transporting ATPase 16kDa proteolipid subunit [K02155]
* BBOV_VI000010: cytochrome c oxidase subunit I [K02256; EC 7.1.1.9]
* BBOV_IV000820: Cytochrome c oxidase assembly protein CtaG/Cox11 family protein [K02258]
* BBOV_III000120: putative cytochrome c oxidase copper chaperone (COX17) [K02260]
* BBOV_IV010440: Cytochrome C oxidase subunit II periplasmic domain family protein [K02261]
* BBOV_III010970: putative cytochrome c oxidase subunit Vb [K02265]
* BBOV_I001580: hypothetical protein [K02267]
* BBOV_II005080: Ferredoxin-1 domain containing protein [K02639]
* BBOV_IV011290: oxidoreductase NAD-binding domain containing protein [K02641; EC 1.18.1.2]
* BBOV_IV007580: Acetyl-coenzyme A transporter 1 family protein [K03372; EC 2.3.1.-]
* BBOV_III009220: ATP synthase subunit C domain containing protein [K03661]
* BBOV_I004980: Pyridine nucleotide-disulfide oxidoreductase/NADH dehydrogenase family protein [K03885; EC 1.6.5.9]
* BBOV_I000200: Peptidase C13 family protein [K05290]
* BBOV_III007420: Gpi16 subunit GPI transamidase component family protein [K05292]
* BBOV_III005520: putative cytochrome c [K08738]
* BBOV_III008130: Cytochrome c family protein [K08738]

Modules complete in this genome
* Adenine ribonucleotide biosynthesis, IMP => ADP,ATP (M00049)
* Guanine ribonucleotide biosynthesis, IMP => GDP,GTP (M00050)
* Pyrimidine ribonucleotide biosynthesis, UMP => UDP/UTP,CDP/CTP (M00052)
* Deoxyribonucleotide biosynthesis, ADP/GDP/CDP/UDP => dATP/dGTP/dCTP/dUTP (M00053)
* beta-Oxidation, acyl-CoA synthesis (M00086)
* Citrate cycle, first carbon oxidation, oxaloacetate => 2-oxoglutarate (M00010)
* Glycolysis, core module involving three-carbon compounds (M00002)
* PRPP biosynthesis, ribose-5P => PRPP (M00005)
* Pentose phosphate pathway, oxidative phase, glucose-6P => ribulose-5P (M00006)
* Glycolysis (Embden-Meyerhof pathway), glucose => pyruvate (M00001)
* Cytochrome bc1 complex respiratory unit (M00151)
* Phosphatidylethanolamine (PE) biosynthesis, ethanolamine => PE (M00092)
* Pyrimidine deoxyribonucleotide biosynthesis, UDP => dTTP (M00938)
* GDP-Man biosynthesis, Man => GDP-Man (M01015)
* GDP-Man biosynthesis, Fru-6P => GDP-Man (M01000)

Related pathways
* Glycolysis / Gluconeogenesis; Citrate cycle (TCA cycle); Pentose phosphate pathway; Fructose and mannose metabolism; Fatty acid biosynthesis; Fatty acid degradation; Oxidative phosphorylation; Arginine biosynthesis; Purine metabolism; Pyrimidine metabolism; Alanine, aspartate and glutamate metabolism; Glycine, serine and threonine metabolism; Cysteine and methionine metabolism; Valine, leucine and isoleucine degradation; Lysine degradation; Arginine and proline metabolism; Tryptophan metabolism; Phenylalanine, tyrosine and tryptophan biosynthesis; Phosphonate and phosphinate metabolism; Selenocompound metabolism; Glutathione metabolism; Starch and sucrose metabolism; N-Glycan biosynthesis; Various types of N-glycan biosynthesis; Amino sugar and nucleotide sugar metabolism; Glycerolipid metabolism; Inositol phosphate metabolism; Glycosylphosphatidylinositol (GPI)-anchor biosynthesis; Glycerophospholipid metabolism; Ether lipid metabolism; Glycosphingolipid biosynthesis - ganglio series; Pyruvate metabolism; Glyoxylate and dicarboxylate metabolism; Propanoate metabolism; One carbon pool by folate; Carbon fixation by Calvin cycle; Thiamine metabolism; Riboflavin metabolism; Pantothenate and CoA biosynthesis; Lipoic acid metabolism; Folate biosynthesis; Porphyrin metabolism; Terpenoid backbone biosynthesis; Nitrogen metabolism; Biosynthesis of unsaturated fatty acids
